KBase model GCF_000470775.1: Riboflavin metabolism
Organism: Leifsonia xyli subsp. cynodontis DSM 46306
9 reactions and 5 genes.
The model file names no subsystems; reactions are grouped by the subsystem or pathway that their identifiers have in BiGG, VMH, KEGG or MetaCyc, so a group may be only a fragment of its pathway.

1. D-ribulose 5-phosphate formate-lyase (L-3,4-dihydroxybutan-2-one 4-phosphate-forming), EC 4.1.99.12
   D-Ribulose5-phosphate → Formate + H+ + 3-4-dihydroxy-2-butanone4-phosphate  (cytosol)
   Genes: O159_RS01935
   KEGG R07281

2. 5-amino-6-(D-ribitylamino)uracil butanedionetransferase, EC 2.5.1.78
   4--1-D-Ribitylamino-5-aminouracil + 3-4-dihydroxy-2-butanone4-phosphate ⇌ 2 H2O + Phosphate + H+ + 6-7-Dimethyl-8--1-D-ribityllumazine  (cytosol)
   Genes: O159_RS01930
   KEGG R04457

3. 6,7-Dimethyl-8-(1-D-ribityl)lumazine:6,7-dimethyl-8-(1-D-ribityl)lumazine 2,3-butanediyltransferase, EC 2.5.1.9
   H+ + 2 6-7-Dimethyl-8--1-D-ribityllumazine → Riboflavin + 4--1-D-Ribitylamino-5-aminouracil  (cytosol)
   Genes: O159_RS01940
   KEGG R00066

4. ATP:riboflavin 5'-phosphotransferase, EC 2.7.1.26
   ATP + Riboflavin ⇌ ADP + FMN + H+  (cytosol)
   Genes: O159_RS03485
   KEGG R00549

5. ATP:FMN adenylyltransferase, EC 2.7.7.2
   ATP + FMN → PPi + FAD  (cytosol)
   Genes: O159_RS03485
   KEGG R00161

6. GTP 7,8-8,9-dihydrolase (diphosphate-forming), EC 3.5.4.25
   3 H2O + GTP → PPi + Formate + 3 H+ + 2,5-Diamino-6-(5'-phosphoribosylamino)-4-pyrimidineone  (cytosol)
   Genes: O159_RS01935
   KEGG R00425

7. 2,5-Diamino-6-hydroxy-4-(5-phosphoribosylamino)-pyrimidine 2-aminohydrolase, EC 3.5.4.26
   H2O + H+ + 2,5-Diamino-6-(5'-phosphoribosylamino)-4-pyrimidineone → NH3 + 5-Amino-6--5-phosphoribosylaminouracil  (cytosol)
   Genes: O159_RS01945
   KEGG R03459

8. 5-amino-6-(5-phosphoribitylamino)uracil:NADP+ 1'-oxidoreductase, EC 1.1.1.193
   NADP + 5-Amino-6--5-phosphoribitylaminouracil ⇌ NADPH + H+ + 5-Amino-6--5-phosphoribosylaminouracil  (cytosol)
   Genes: O159_RS01945
   KEGG R03458

9. pyrimidine phosphatase, EC 3.1.3.-, 3.1.3.104
   H2O + 5-Amino-6--5-phosphoribitylaminouracil → Phosphate + 4--1-D-Ribitylamino-5-aminouracil  (cytosol)
   KEGG R07280